One subsystem of Path2Models BMID000000141659, a genome-scale metabolic model of Pseudoxanthomonas suwonensis (strain 11-1): 14 reactions and 13 genes.
The model assigns no subsystems; reactions are grouped by the KEGG pathway of their KEGG reaction, so a group may be only a fragment of its pathway. Arrows are two-way because the pipeline did not curate directions.

reaction | equation | compartment | EC | gene rule | PMID
Nicotinate-nucleotide:pyrophosphate phosphoribosyltransferase (carboxylating) | 2 H(+) + 5-phosphoribosyl diphosphate + quinolinate(2-) <=> diphosphate(3-) + CO(2) + nicotinate beta-D-ribonucleotide | intracellular | 2.4.2.19 | Psesu_0837 | -
Deamino-NAD+ nucleotidohydrolase | H2O + deamido-NAD(2-) <=> 2 H(+) + AMP + nicotinate beta-D-ribonucleotide | intracellular | 3.6.1.22, 3.6.1.9 | Psesu_0392 | -
Nicotinate D-ribonucleotide phosphohydrolase | nicotinate beta-D-ribonucleotide + H2O <=> beta-D-ribosylnicotinate + phosphate | intracellular | 3.1.3.5 | Psesu_0792 or Psesu_1459 | -
ATP:nicotinamide-nucleotide adenylyltransferase | H(+) + nicotinate beta-D-ribonucleotide + ATP <=> diphosphate(3-) + deamido-NAD(2-) | intracellular | 2.7.7.1, 2.7.7.18 | Psesu_2234 | -
Deamido-NAD+:L-glutamine amido-ligase (AMP-forming) | H2O + ATP + deamido-NAD(2-) + L-glutamine zwitterion <=> H(+) + diphosphate(3-) + AMP + NAD(+) + L-glutamate | intracellular | 6.3.1.5, 6.3.5.1 | Psesu_0557 | -
NAD+ phosphohydrolase | H2O + NAD(+) <=> 2 H(+) + AMP + beta-nicotinamide D-ribonucleotide | intracellular | 3.6.1.22, 3.6.1.9, 6.5.1.2 | Psesu_0392 | -
ATP:nicotinamide-nucleotide adenylyltransferase | H(+) + ATP + beta-nicotinamide D-ribonucleotide <=> diphosphate(3-) + NAD(+) | intracellular | 2.7.7.1, 2.7.7.18 | Psesu_2234 | -
ATP:NAD+ 2'-phosphotransferase | H(+) + NADP(+) + ADP <=> ATP + NAD(+) | intracellular | 2.7.1.23 | Psesu_1457 or Psesu_2370 or Psesu_2372 or Psesu_2376 | -
NADPH:NAD+ oxidoreductase | NADPH + NAD(+) <=> NADH(2-) + NADP(+) | intracellular | 1.6.1.1, 1.6.1.2 | Psesu_2370 or Psesu_2372 or Psesu_2376 or Psesu_1457 | -
deamido-NAD+:ammonia ligase (AMP-forming) | H(+) + diphosphate(3-) + AMP + NAD(+) <=> NH4(+) + ATP + deamido-NAD(2-) | intracellular | 6.3.1.5, 6.3.5.1 | Psesu_0557 | -
Nicotinamide amidohydrolase | H2O + nicotinamide <=> NH4(+) + nicotinate | intracellular | 3.5.1.19 | Psesu_0060 | -
Nicotinate D-ribonucleotide:diphosphate phosphoribosyltransferase | H(+) + nicotinate + 5-phosphoribosyl diphosphate <=> diphosphate(3-) + nicotinate beta-D-ribonucleotide | intracellular | 2.4.2.11 | Psesu_2418 | -
Nicotinamide ribonucleotide phosphohydrolase | H2O + beta-nicotinamide D-ribonucleotide <=> beta-nicotinamide D-riboside + phosphate | intracellular | 3.1.3.5 | Psesu_0792 or Psesu_1459 | -
N-ribosylnicotinamide ribohydrolase | H(+) + nicotinamide + beta-D-ribose <=> beta-nicotinamide D-riboside + H2O | intracellular | 3.2.2.1, 3.2.2.3 | Psesu_0694 | -

Subsystem: Nicotinate and nicotinamide metabolism